One subsystem of BiGGr 469008_91, a genome-scale metabolic model of Escherichia coli BL21(DE3) (genome 469008.91): 24 reactions and 24 genes.
The model file names no subsystems; reactions are grouped by the subsystem or pathway that their identifiers have in BiGG, VMH, KEGG or MetaCyc, so a group may be only a fragment of its pathway.

1. 3-deoxy-D-arabino-heptulosonate 7-phosphate synthetase, EC 2.5.1.54
   D-erythrose 4-phosphate(2-) + water + phosphonatoenolpyruvate => 7-phospho-2-dehydro-3-deoxy-D-arabino-heptonate + hydrogenphosphate  (cytosol)
   Genes: EBJEKACP_02510 or EBJEKACP_00719 or EBJEKACP_01693

2. 3-dehydroquinate synthase, EC 4.2.3.4
   7-phospho-2-dehydro-3-deoxy-D-arabino-heptonate => 3-dehydroquinate + hydrogenphosphate  (cytosol)
   Genes: EBJEKACP_03277

3. 3-dehydroquinate dehydratase, irreversible, EC 4.2.1.10
   3-dehydroquinate => 3-dehydroshikimate + water  (cytosol)
   Genes: EBJEKACP_01682

4. shikimate dehydrogenase, EC 1.1.1.25, 1.1.1.282
   3-dehydroshikimate + hydron + NADPH(4-) <=> NADP(3-) + shikimate  (cytosol)
   Genes: EBJEKACP_03166 or EBJEKACP_01681

5. Quinate dehydrogenase (NADP)
   NADP(3-) + (-)-quinic acid => 3-dehydroquinate + 2 hydron + NADPH(4-)  (cytosol)
   Genes: EBJEKACP_01681

6. indole-3-glycerol-phosphate synthase, EC 4.1.1.48
   1-(2-carboxylatophenylamino)-1-deoxy-D-ribulose 5-phosphate(3-) + hydron => (1S,2R)-1-C-(indol-3-yl)glycerol 3-phosphate(2-) + carbon dioxide + water  (cytosol)
   Genes: EBJEKACP_01270

7. tryptophan synthase (indoleglycerol phosphate), EC 4.1.2.8, 4.2.1.20
   (1S,2R)-1-C-(indol-3-yl)glycerol 3-phosphate(2-) => glyceraldehyde 3-phosphate(2-) + 3H-indole  (cytosol)
   Genes: EBJEKACP_01268 and EBJEKACP_01269

8. Tryptophanase (L-tryptophan), EC 4.1.99.1
   water + L-tryptophan zwitterion <=> 3H-indole + ammonium + pyruvate  (cytosol)
   Genes: EBJEKACP_03627

9. tryptophan synthase (indole), EC 4.2.1.122, 4.2.1.20
   3H-indole + L-serine => water + L-tryptophan zwitterion  (cytosol)
   Genes: EBJEKACP_01268 and EBJEKACP_01269

10. tryptophan synthase (indoleglycerol phosphate), EC 4.2.1.20
   (1S,2R)-1-C-(indol-3-yl)glycerol 3-phosphate(2-) + L-serine => glyceraldehyde 3-phosphate(2-) + water + L-tryptophan zwitterion  (cytosol)
   Genes: EBJEKACP_01268 and EBJEKACP_01269

11. prephenate dehydratase, EC 4.2.1.51, 4.2.1.91
   hydron + prephenate(2-) => carbon dioxide + water + keto-phenylpyruvate  (cytosol)
   Genes: EBJEKACP_02508

12. phenylalanine transaminase, EC 2.6.1.1, 2.6.1.5, 2.6.1.57
   2-oxoglutarate(2-) + L-phenylalanine zwitterion <=> L-glutamate(1-) + keto-phenylpyruvate  (cytosol)
   Genes: EBJEKACP_03997 or EBJEKACP_00961 or EBJEKACP_03690

13. tyrosine transaminase, EC 2.6.1.1, 2.6.1.5, 2.6.1.57
   2-oxoglutarate(2-) + L-tyrosine <=> 3-(4-hydroxyphenyl)pyruvate + L-glutamate(1-)  (cytosol)
   Genes: EBJEKACP_03997 or EBJEKACP_00961 or EBJEKACP_03690

14. shikimate kinase, EC 2.7.1.71
   ATP(4-) + shikimate => ADP(3-) + hydron + 3-phosphonatoshikimate(3-)  (cytosol)
   Genes: EBJEKACP_03278 or EBJEKACP_00345

15. 3-phosphoshikimate 1-carboxyvinyltransferase, EC 2.5.1.19
   phosphonatoenolpyruvate + 3-phosphonatoshikimate(3-) <=> 5-O-(1-carboxylatovinyl)-3-phosphonatoshikimate + hydrogenphosphate  (cytosol)
   Genes: EBJEKACP_00941

16. chorismate synthase, EC 4.2.3.5
   5-O-(1-carboxylatovinyl)-3-phosphonatoshikimate => chorismate(2-) + hydrogenphosphate  (cytosol)
   Genes: EBJEKACP_02259

17. anthranilate synthase, EC 4.1.3.27
   chorismate(2-) + L-glutamine => anthranilate + L-glutamate(1-) + hydron + pyruvate  (cytosol)
   Genes: EBJEKACP_01271 and EBJEKACP_01272

18. anthranilate phosphoribosyltransferase, EC 2.4.2.18
   anthranilate + 5-O-phosphonato-alpha-D-ribofuranosyl diphosphate(5-) => diphosphate(3-) + N-(5-phosphonato-beta-D-ribosyl)anthranilate  (cytosol)
   Genes: EBJEKACP_01271

19. phosphoribosylanthranilate isomerase (irreversible), EC 5.3.1.24
   N-(5-phosphonato-beta-D-ribosyl)anthranilate => 1-(2-carboxylatophenylamino)-1-deoxy-D-ribulose 5-phosphate(3-)  (cytosol)
   Genes: EBJEKACP_01270

20. acetyl-CoA:anthranilate acetyltransferase
   acetyl-CoA(4-) + anthranilate => N-acetylanthranilate + coenzyme A(4-)  (cytosol)
   Genes: EBJEKACP_01455

21. chorismate mutase, EC 5.4.99.5
   chorismate(2-) => prephenate(2-)  (cytosol)
   Genes: EBJEKACP_02508 or EBJEKACP_02509

22. prephenate dehydrogenase, EC 1.3.1.12
   NAD(1-) + prephenate(2-) => 3-(4-hydroxyphenyl)pyruvate + carbon dioxide + NADH(2-)  (cytosol)
   Genes: EBJEKACP_02509

23. phospho-L-tyrosine phosphatase (periplasmic)
   water + O(4)-phosphonatotyrosine(2-) => hydrogenphosphate + L-tyrosine  (periplasm)
   Genes: EBJEKACP_03999

24. Quinate dehydrogenase, EC 1.1.1.24, 1.1.1.282
   NAD(1-) + (-)-quinic acid => 3-dehydroquinate + 2 hydron + NADH(2-)  (cytosol)
   Genes: EBJEKACP_01681

Genes: EBJEKACP_03166, EBJEKACP_01681, EBJEKACP_03627, EBJEKACP_01268, EBJEKACP_01269, EBJEKACP_00941, EBJEKACP_01271, EBJEKACP_01272, EBJEKACP_02508, EBJEKACP_02509, EBJEKACP_02259, EBJEKACP_01270, EBJEKACP_01682, EBJEKACP_02510, EBJEKACP_00719, EBJEKACP_01693, EBJEKACP_03997, EBJEKACP_00961, EBJEKACP_03690, EBJEKACP_01455, EBJEKACP_03999, EBJEKACP_03278, EBJEKACP_00345, EBJEKACP_03277

Subsystem: Tyrosine, Tryptophan, and Phenylalanine Metabolism